. (ModelSEED/MicrobiomeNotebooks): One carbon pool by folate
Organism: Bifidobacterium catenulatum DSM 16992 = JCM 1194 = LMG 11043
9 reactions and 6 genes.
The model file names no subsystems; reactions are grouped by the subsystem or pathway that their identifiers have in BiGG, VMH, KEGG or MetaCyc, so a group may be only a fragment of its pathway.

1. 5-methyltetrahydrofolate:NADP+ oxidoreductase (rxn00910_c0), EC 1.5.1.20
   NADP + 5-Methyltetrahydrofolate <-> NADPH + H+ + 5-10-Methylenetetrahydrofolate  (cytosol)
   Genes: GMHOLO_04500

2. 5,10-methylenetetrahydrofolate:NADP+ oxidoreductase (rxn00907_c0), EC 1.5.1.5
   NADP + 5-10-Methylenetetrahydrofolate <-> NADPH + 5-10-Methenyltetrahydrofolate  (cytosol)
   Genes: GMHOLO_03630

3. 5,10-Methenyltetrahydrofolate 5-hydrolase(decyclizing) (rxn01211_c0), EC 3.5.4.9
   H2O + 5-10-Methenyltetrahydrofolate <-> H+ + 10-Formyltetrahydrofolate  (cytosol)
   Genes: GMHOLO_03630

4. S-Aminomethyldihydrolipoylprotein:(6S)-tetrahydrofolate aminomethyltransferase (ammonia-forming) (rxn01652_c0), EC 2.1.2.10
   H2O + 5-10-Methenyltetrahydrofolate <-> H+ + 5-Formyltetrahydrofolate  (cytosol)
   Genes: GMHOLO_05260

5. 5-Formyltetrahydrofolate cyclo-ligase (ADP-forming) (rxn01653_c0), EC 6.3.3.2
   ATP + 5-Formyltetrahydrofolate -> ADP + Phosphate + 5-10-Methenyltetrahydrofolate  (cytosol)
   Genes: GMHOLO_01405

6. 5-methyltetrahydrofolate:NAD+ oxidoreductase (rxn04954_c0), EC 1.5.1.20
   NAD + 5-Methyltetrahydrofolate <-> NADH + H+ + 5-10-Methylenetetrahydrofolate  (cytosol)
   Genes: GMHOLO_04500

7. Formate:tetrahydrofolate ligase (ADP-forming) (rxn00690_c0), EC 6.3.4.3
   ATP + Formate + Tetrahydrofolate -> ADP + Phosphate + 10-Formyltetrahydrofolate  (cytosol)
   Genes: GMHOLO_00790

8. 5,6,7,8-Tetrahydrofolate:NADP+ oxidoreductase (rxn00686_c0), EC 1.5.1.3
   NADP + Tetrahydrofolate <-> NADPH + H+ + Dihydrofolate  (cytosol)
   Genes: GMHOLO_01970

9. Dihydrofolate:NADP+ oxidoreductase (rxn01602_c0), EC 1.5.1.3
   NADP + Dihydrofolate <-> NADPH + H+ + Folate  (cytosol)
   Genes: GMHOLO_01970

Genes: GMHOLO_04500, GMHOLO_03630, GMHOLO_01405, GMHOLO_00790, GMHOLO_05260, GMHOLO_01970